Methylcitrate cycle in Idiomarina loihiensis L2TR
Subsystem of Idiomarina loihiensis L2TR SEED model (ModelSEED/ProjectNotebooks), a genome-scale metabolic model of Idiomarina loihiensis L2TR. It holds 6 reactions and 7 genes.

1. (2S,3R)-3-Hydroxybutane-1,2,3-tricarboxylate hydro-lyase, EC 4.2.1.99
   Methylisocitrate ⇌ H2O + cis-2-Methylaconitate  (cytosol)
   Genes: peg.1192 or peg.564

2. 2-Hydroxybutane-1,2,3-tricarboxylate hydro-lyase, EC 4.2.1.79
   2-Methylcitrate ⇌ H2O + cis-2-Methylaconitate  (cytosol)
   Genes: peg.1559 or peg.1791

3. Propanoate:CoA ligase (AMP-forming), EC 6.2.1.1
   PPi + Propinol adenylate → ATP + H+ + Propionate  (cytosol)
   Genes: peg.1994

4. Propinol adenylate:CoA ligase (AMP-forming), EC 6.2.1.1
   CoA + Propinol adenylate → AMP + Propionyl-CoA  (cytosol)
   Genes: peg.1994

5. 2-Methylcitrate oxaloacetate-lyase, EC 2.3.3.5
   H2O + Oxaloacetate + Propionyl-CoA → CoA + H+ + 2-Methylcitrate  (cytosol)
   Genes: peg.1792

6. (2S,3R)-3-Hydroxybutane-1,2,3-tricarboxylate pyruvate-lyase, EC 4.1.3.30
   Methylisocitrate ⇌ Pyruvate + Succinate  (cytosol)
   Genes: peg.1793